Nucleotide Salvage Pathway in Bacillus subtilis subsp. subtilis str. 168
Subsystem of cl2-1a_transposed_filled_constrained (YahyaFarooqi/AntiGEM), a genome-scale metabolic model of Bacillus subtilis subsp. subtilis str. 168. It holds 28 reactions and 20 genes.
The model file names no subsystems; reactions are grouped by the subsystem or pathway that their identifiers have in BiGG, VMH, KEGG or MetaCyc, so a group may be only a fragment of its pathway.

- Adenosine + ATP -> ADP + AMP + H+ in the cytosol. Adenosine kinase (EC 2.7.1.74, 2.7.1.20), encoded by dck. Rhea 20827, 20824; KEGG R00185; MetaNetX MNXR95456.
- AMP + ATP -> 2 ADP in the cytosol. Adenylate kinase (EC 2.7.4.3), encoded by adk. Rhea 12975, 12973; KEGG R00127; MetaNetX MNXR95450.
- ATP + Cytidine -> ADP + CMP + H+ in the cytosol. ATP:cytidine 5'-phosphotransferase (EC 2.7.1.48, 2.7.1.213), encoded by udk. Rhea 24675, 24676; KEGG R00513; MetaNetX MNXR97041.
- ATP + CMP -> ADP + CDP in the cytosol. Cytidylate kinase (CMP) (EC 2.7.4.25, 2.7.4.14), encoded by cmk. Rhea 11603, 11601; KEGG R00512; MetaNetX MNXR97047.
- ATP + CDP -> ADP + CTP in the cytosol. Nucleoside-diphosphate kinase (ATP:CDP) (EC 2.7.4.6), encoded by ndk. Rhea 25240, 25239; KEGG R00570; MetaNetX MNXR101936.
- CDP + Reduced thioredoxin -> DCDP + H2O + Oxidized thioredoxin in the cytosol. Ribonucleoside-diphosphate reductase (CDP) (EC 1.17.4.1), encoded by nrdE and nrdF and nrdI. KEGG R02024; MetaNetX MNXR104064.
- ATP + DCDP -> ADP + DCTP in the cytosol. Nucleoside-diphosphate kinase (ATP:dCDP) (EC 2.7.4.6), encoded by ndk. Rhea 27678, 27681; KEGG R02326; MetaNetX MNXR101939.
- ATP + DGMP -> ADP + DGDP in the cytosol. Deoxyguanylate kinase (dGMP:ATP) (EC 2.7.4.13, 2.7.4.12, 2.7.4.8), encoded by gmk. Rhea 12697, 12699; KEGG R02090; MetaNetX MNXR97320.
- ATP + DGDP -> ADP + DGTP in the cytosol. Nucleoside-diphosphate kinase (ATP:dGDP) (EC 2.7.4.6), encoded by ndk. Rhea 27692, 27690; KEGG R01857; MetaNetX MNXR96118.
- ATP + GMP -> ADP + GDP in the cytosol. Guanylate kinase (GMP:ATP) (EC 2.7.4.8), encoded by gmk. Rhea 20783, 20782; KEGG R00332; MetaNetX MNXR100144.
- GMP + Diphosphate -> Guanine + 5-Phospho-alpha-D-ribose 1-diphosphate in the cytosol. Guanine phosphoribosyltransferase (EC 2.4.2.8, 2.4.2.7, 2.4.2.22), encoded by hprT. Rhea 25427, 25426; KEGG R01229; MetaNetX MNXR100409.
- 2-Deoxy-D-ribose 1-phosphate + Guanine -> Deoxyguanosine + Phosphate in the cytosol. Purine-nucleoside phosphorylase (Deoxyguanosine) (EC 2.4.2.1, 2.4.2.4), encoded by deoD or pupG. Rhea 27741, 27738; KEGG R01969; MetaNetX MNXR103346.
- ATP + GDP -> ADP + GTP in the cytosol. Nucleoside-diphosphate kinase (ATP:GDP) (EC 2.7.4.6), encoded by ndk. Rhea 27689, 27686; KEGG R00330; MetaNetX MNXR96119.
- ATP + UDP -> ADP + UTP in the cytosol. Nucleoside-diphosphate kinase (ATP:UDP) (EC 2.7.4.6), encoded by ndk. Rhea 25101, 25098; KEGG R00156; MetaNetX MNXR101935.
- Phosphate + Uridine -> Alpha-D-Ribose 1-phosphate + Uracil in the cytosol. Pyrimidine-nucleoside phosphorylase (uracil) (EC 2.4.2.3, 2.4.2.2), encoded by pdp. Rhea 24391, 24388; KEGG R01876; MetaNetX MNXR103377.
- 2-Deoxy-D-ribose 1-phosphate + Uracil -> Deoxyuridine + Phosphate in the cytosol. Deoxyuridine phosphorylase (EC 2.4.2.3, 2.4.2.1, 2.4.2.4, 2.4.2.2), encoded by pdp. Rhea 22825, 22824; KEGG R02484; MetaNetX MNXR97818.
- ATP + Deoxyuridine -> ADP + DUMP + H+ in the cytosol. Deoxyuridine kinase (ATP:Deoxyuridine) (EC 2.7.1.145, 2.7.1.21), encoded by tdk. Rhea 28209, 28206; KEGG R02099; MetaNetX MNXR97817. Closed in the default model.
- DUMP + 5,10-Methylenetetrahydrofolate -> 7,8-Dihydrofolate + DTMP in the cytosol. Thymidylate synthase (EC 2.1.1.45), encoded by thyA or thyB. Rhea 12106, 12104; KEGG R02101; MetaNetX MNXR104889.
- ATP + DTMP -> ADP + DTDP in the cytosol. DTMP kinase (EC 2.7.4.13, 2.7.4.12, 2.7.4.9), encoded by tmk. Rhea 13520, 13518; KEGG R02094; MetaNetX MNXR97804.
- ATP + DTDP -> ADP + DTTP in the cytosol. Nucleoside-diphosphate kinase (ATP:dTDP) (EC 2.7.4.6), encoded by ndk. Rhea 27682, 27684; KEGG R02093; MetaNetX MNXR101937.
- DTMP + H2O -> Phosphate + Thymidine in the cytosol. 5'-nucleotidase (dTMP) (EC 3.1.3.35, 3.1.3.89, 3.1.3.5), encoded by yfkN. Rhea 11081, 11083; KEGG R01569; MetaNetX MNXR102035.
- Phosphate + Thymidine -> 2-Deoxy-D-ribose 1-phosphate + Thymine in the cytosol. Thymidine phosphorylase (EC 2.4.2.4, 2.4.2.2), encoded by pdp. Rhea 16040, 16038; KEGG R01570; MetaNetX MNXR104887.
- ATP + H+ + Nicotinate D-ribonucleotide -> Deamino-NAD+ + Diphosphate in the cytosol. Nicotinate-nucleotide adenylyltransferase (EC 2.7.7.18, 2.7.7.1), encoded by nadD. Rhea 22863, 22861; KEGG R03005; MetaNetX MNXR101978.
- Reduced thioredoxin + UDP -> DUDP + H2O + Oxidized thioredoxin in the cytosol. Ribonucleoside-diphosphate reductase (UDP) (EC 1.17.4.1), encoded by nrdE and nrdF and nrdI. KEGG R02018; MetaNetX MNXR104066.
- ATP + UMP -> ADP + UDP in the cytosol. UMP kinase (EC 2.7.4.4, 2.7.4.22, 2.7.4.14), encoded by cmk or pyrH. Rhea 24400, 24402; KEGG R00158; MetaNetX MNXR105118.
- ADP + Reduced thioredoxin -> DADP + H2O + Oxidized thioredoxin in the cytosol. Ribonucleoside-diphosphate reductase (ADP) (EC 1.17.4.1), encoded by nrdE and nrdF and nrdI. KEGG R02017; MetaNetX MNXR104060.
- ADP + DADP -> ATP + DAMP in the cytosol. Deoxyadenylate kinase (EC 2.7.4.11, 2.7.4.13, 2.7.4.3), encoded by adk. Rhea 23100, 23103; KEGG R01547; MetaNetX MNXR96117.
- ATP + DADP -> ADP + DATP in the cytosol. Nucleoside-diphosphate kinase (ATP:dADP) (EC 2.7.4.6), encoded by ndk. Rhea 27675, 27674; KEGG R01137; MetaNetX MNXR101940.

Genes: dck, adk, udk, cmk, gmk, tmk, tdk, hprT, pdp, ndk, nadD, nrdE, nrdF, nrdI, thyA, thyB, yfkN, pyrH, deoD, pupG